A KEGG organism pathway
Organism: Halorubrum salinarum (Prokaryotes > Archaea > Methanobacteriota > Halorubrum) (part 3 of 5)
Derived from the reference map by orthology, which does not show that the pathway is active here.

Reaction sequence 41 (genes listed for only part of it)
Step 5: Hydroxymethylbilane <=> Uroporphyrinogen III. Hydroxymethylbilane <=> Uroporphyrinogen III + H2O (R03165, EC 4.2.1.75). Catalysed by uroporphyrinogen-III synthase: HPS36_09840.
Step 6: Uroporphyrinogen III <=> Precorrin 2. 2 S-Adenosyl-L-methionine + Uroporphyrinogen III <=> 2 S-Adenosyl-L-homocysteine + Precorrin 2 (R03194, EC 2.1.1.107). Catalysed by uroporphyrin-III C-methyltransferase: cobA (HPS36_09845).
Step 7: Precorrin 2 <=> Sirohydrochlorin. Precorrin 2 + NAD+ <=> Sirohydrochlorin + NADH + H+ (R03947, EC 1.3.1.76). Catalysed by precorrin-2 dehydrogenase: HPS36_00380.
Step 8: Sirohydrochlorin <=> Siroheme. Reaction R02864. No gene is listed for this step.

Reaction sequence 42 (genes listed for only part of it)
Step 1: Glycine <=> L-Serine. Reaction R00945 (HPS36_09215), as in step 1 of reaction sequence 23.
Step 2: L-Serine <=> Hydroxypyruvate. L-Serine + Glyoxylate <=> Hydroxypyruvate + Glycine (R00588, EC 2.6.1.45). Catalysed by alanine-glyoxylate transaminase / serine-glyoxylate transaminase / serine-pyruvate transaminase: HPS36_14855.
Step 3: Hydroxypyruvate <=> D-Glycerate. Reaction R01388. No gene is listed for this step.
Step 4: D-Glycerate <=> 2-Phospho-D-glycerate. D-Glycerate + ATP <=> 2-Phospho-D-glycerate + ADP (R08572, EC 2.7.1.165). Catalysed by glycerate 2-kinase: HPS36_04905.
Step 5: 2-Phospho-D-glycerate <=> Phosphoenolpyruvate. Reaction R00658 (eno), as in step 5 of reaction sequence 7.
Step 6: Phosphoenolpyruvate <=> Oxaloacetate. Reaction R00345 (ppc), as in step 3 of reaction sequence 37.
Step 7: Oxaloacetate <=> (S)-Malate. Reaction R00342 (HPS36_07070), as in step 10 of reaction sequence 1.
Step 8: (S)-Malate <=> L-Malyl-CoA. Reaction R01256. No gene is listed for this step.
Step 9: L-Malyl-CoA <=> Glyoxylate. Reaction R00473. No gene is listed for this step.
Step 10: Glyoxylate <=> Glycine. Reaction R00588 (HPS36_14855), as in step 2 of reaction sequence 42.

Reaction sequence 43 (genes listed for only part of it)
Step 1: Chorismate <=> Isochorismate (R01717, EC 5.4.4.2). Catalysed by menaquinone-specific isochorismate synthase: HPS36_13040.
Step 2: Isochorismate <=> 2-Succinyl-5-enolpyruvyl-6-hydroxy-3-cyclohexene-1-carboxylate. Isochorismate + 2-Oxoglutarate <=> 2-Succinyl-5-enolpyruvyl-6-hydroxy-3-cyclohexene-1-carboxylate + CO2 (R08165, EC 2.2.1.9). Catalysed by 2-succinyl-5-enolpyruvyl-6-hydroxy-3-cyclohexene-1-carboxylate synthase: menD (HPS36_14715).
Step 3: 2-Succinyl-5-enolpyruvyl-6-hydroxy-3-cyclohexene-1-carboxylate <=> (1R,6R)-6-Hydroxy-2-succinylcyclohexa-2,4-diene-1-carboxylate. Reaction R08166. No gene is listed for this step.
Step 4: (1R,6R)-6-Hydroxy-2-succinylcyclohexa-2,4-diene-1-carboxylate <=> 2-Succinylbenzoate. 2-Succinylbenzoate + H2O <=> (1R,6R)-6-Hydroxy-2-succinylcyclohexa-2,4-diene-1-carboxylate (R04031, EC 4.2.1.113). Catalysed by o-succinylbenzoate synthase: HPS36_00890.
Step 5: 2-Succinylbenzoate <=> 2-Succinylbenzoyl-CoA. ATP + 2-Succinylbenzoate + CoA <=> AMP + Diphosphate + 2-Succinylbenzoyl-CoA (R04030, EC 6.2.1.26). Catalysed by o-succinylbenzoate---CoA ligase: HPS36_12995.
Step 6: 2-Succinylbenzoyl-CoA <=> 1,4-Dihydroxy-2-naphthoyl-CoA. 2-Succinylbenzoyl-CoA <=> 1,4-Dihydroxy-2-naphthoyl-CoA + H2O (R07263, EC 4.1.3.36). Catalysed by naphthoate synthase: HPS36_10200.
Step 7: 1,4-Dihydroxy-2-naphthoyl-CoA <=> 1,4-Dihydroxy-2-naphthoate. Reaction R07262. No gene is listed for this step.
Step 8: 1,4-Dihydroxy-2-naphthoate + all-trans-Polyprenyl diphosphate <=> Demethylmenaquinol. all-trans-Polyprenyl diphosphate + 1,4-Dihydroxy-2-naphthoate <=> Demethylmenaquinol + Diphosphate + CO2 (R10757, EC 2.5.1.74). Catalysed by 1,4-dihydroxy-2-naphthoate polyprenyltransferase: HPS36_00885, HPS36_15060.
Step 9: Demethylmenaquinol <=> Menaquinol. Reaction R09736. No gene is listed for this step.

Reaction sequence 44 (genes listed for only part of it)
Step 1: Cob(II)yrinate a,c diamide <=> Adenosyl cobyrinate a,c diamide. 2 ATP + 2 Cob(II)yrinate a,c diamide + [Reduced NADPH---hemoprotein reductase] <=> 2 Triphosphate + 2 Adenosyl cobyrinate a,c diamide + [Oxidized NADPH---hemoprotein reductase] (R12184, EC 2.5.1.17). Catalysed by cob(I)alamin adenosyltransferase: HPS36_11020; cob(I)alamin adenosyltransferase: HPS36_04805.
Step 2: Adenosyl cobyrinate a,c diamide <=> Adenosyl cobyrinate hexaamide. Adenosyl cobyrinate a,c diamide + 4 L-Glutamine + 4 ATP + 4 H2O <=> Adenosyl cobyrinate hexaamide + 4 L-Glutamate + 4 Orthophosphate + 4 ADP (R05225, EC 6.3.5.10). Catalysed by adenosylcobyric acid synthase: HPS36_04810.
Step 3: Adenosyl cobyrinate hexaamide <=> Adenosyl cobinamide. ATP + Adenosyl cobyrinate hexaamide + (R)-1-Aminopropan-2-ol <=> ADP + Orthophosphate + Adenosyl cobinamide (R07302, EC 6.3.1.10). Catalysed by adenosylcobinamide-phosphate synthase: HPS36_04780.
Step 4: Adenosyl cobinamide <=> Adenosyl cobinamide phosphate. Reaction R05221 or R06558. No gene is listed for this step.
* Alternative to steps 3-4: Adenosyl cobyrinate hexaamide <=> Adenosyl cobinamide phosphate. Adenosyl cobyrinate hexaamide + D-1-Aminopropan-2-ol O-phosphate + ATP <=> Adenosyl cobinamide phosphate + ADP + Orthophosphate (R06529, EC 6.3.1.10). Catalysed by adenosylcobinamide-phosphate synthase: HPS36_04780.
Step 5: Adenosyl cobinamide phosphate <=> Adenosine-GDP-cobinamide. Adenosyl cobinamide phosphate + GTP <=> Adenosine-GDP-cobinamide + Diphosphate (R05222, EC 2.7.7.62). Catalysed by adenosylcobinamide-phosphate guanylyltransferase: HPS36_04790.
Step 6: New starting compound: Dimethylbenzimidazole <=> N1-(5-Phospho-alpha-D-ribosyl)-5,6-dimethylbenzimidazole. Reaction R04148. No gene is listed for this step.
Step 7: N1-(5-Phospho-alpha-D-ribosyl)-5,6-dimethylbenzimidazole <=> alpha-Ribazole. Reaction R04594. No gene is listed for this step.
Step 8: Adenosine-GDP-cobinamide + alpha-Ribazole <=> Cobamide coenzyme. Cobamide coenzyme + GMP <=> Adenosine-GDP-cobinamide + alpha-Ribazole (R05223, EC 2.7.8.26). Catalysed by adenosylcobinamide-GDP ribazoletransferase: HPS36_04785.

Reaction sequence 45 (genes listed for only part of it)
Step 1: Oxaloacetate + Propanoyl-CoA <=> 2-Methylcitrate. 2-Methylcitrate + CoA <=> Propanoyl-CoA + Oxaloacetate + H2O (R00931, EC 2.3.3.5). Catalysed by 2-methylcitrate synthase: HPS36_02430.
Step 2: 2-Methylcitrate <=> 2-Methyl-trans-aconitate. Reaction R11263. No gene is listed for this step.
Step 3: 2-Methyl-trans-aconitate <=> (Z)-But-2-ene-1,2,3-tricarboxylate. Reaction R11264. No gene is listed for this step.
Step 4: (Z)-But-2-ene-1,2,3-tricarboxylate <=> (2S,3R)-3-Hydroxybutane-1,2,3-tricarboxylate. (2S,3R)-3-Hydroxybutane-1,2,3-tricarboxylate <=> (Z)-But-2-ene-1,2,3-tricarboxylate + H2O (R04425, EC 4.2.1.99). Catalysed by aconitate hydratase A / 2-methylisocitrate dehydratase: HPS36_06160, acnA.
Step 5: (2S,3R)-3-Hydroxybutane-1,2,3-tricarboxylate <=> Succinate. (2S,3R)-3-Hydroxybutane-1,2,3-tricarboxylate <=> Pyruvate + Succinate (R00409, EC 4.1.3.30). Catalysed by isocitrate/methylisocitrate lyase: HPS36_12155.
Step 6: Succinate <=> Fumarate. Reaction R02164 (HPS36_07225, HPS36_09565, HPS36_09560, sdhC, HPS36_09555), as in step 8 of reaction sequence 1.
Step 7: Fumarate <=> (S)-Malate. Reaction R01082 (HPS36_13660), as in step 9 of reaction sequence 1.
Step 8: (S)-Malate <=> Oxaloacetate. Reaction R00342 (HPS36_07070), as in step 10 of reaction sequence 1.

Reaction sequence 46 (genes listed for only part of it)
Step 1: Phosphoenolpyruvate + D-Erythrose 4-phosphate <=> 2-Dehydro-3-deoxy-D-arabino-heptonate 7-phosphate. Reaction R01826. No gene is listed for this step.
Step 2: 2-Dehydro-3-deoxy-D-arabino-heptonate 7-phosphate <=> 3-Dehydroquinate. Reaction R03083. No gene is listed for this step.
Step 3: 3-Dehydroquinate <=> 3-Dehydroshikimate. 3-Dehydroquinate <=> 3-Dehydroshikimate + H2O (R03084, EC 4.2.1.10). Catalysed by 3-dehydroquinate dehydratase I: HPS36_03090.
Step 4: 3-Dehydroshikimate <=> Shikimate. Shikimate + NADP+ <=> 3-Dehydroshikimate + NADPH + H+ (R02413, EC 1.1.1.25). Catalysed by shikimate dehydrogenase: HPS36_03325.
Step 5: Shikimate <=> Shikimate 3-phosphate. ATP + Shikimate <=> ADP + Shikimate 3-phosphate (R02412, EC 2.7.1.71). Catalysed by shikimate kinase: HPS36_10260.
Step 6: Shikimate 3-phosphate <=> 5-O-(1-Carboxyvinyl)-3-phosphoshikimate. Phosphoenolpyruvate + Shikimate 3-phosphate <=> Orthophosphate + 5-O-(1-Carboxyvinyl)-3-phosphoshikimate (R03460, EC 2.5.1.19). Catalysed by 3-phosphoshikimate 1-carboxyvinyltransferase: aroA (HPS36_02735).
Step 7: 5-O-(1-Carboxyvinyl)-3-phosphoshikimate <=> Chorismate. 5-O-(1-Carboxyvinyl)-3-phosphoshikimate <=> Chorismate + Orthophosphate (R01714, EC 4.2.3.5). Catalysed by chorismate synthase: aroC (HPS36_00060).

Reaction sequence 47
Step 1: L-Aspartate <=> Iminoaspartate. L-Aspartate + Oxygen <=> Iminoaspartate + Hydrogen peroxide (R00481, EC 1.4.3.16). Catalysed by L-aspartate oxidase: HPS36_10605.
Step 2: Iminoaspartate <=> Quinolinate. Quinolinate + 2 H2O + Orthophosphate <=> Iminoaspartate + Glycerone phosphate (R04292, EC 2.5.1.72). Catalysed by quinolinate synthase: nadA (HPS36_10610).
Step 3: Quinolinate <=> Nicotinate D-ribonucleotide. Nicotinate D-ribonucleotide + Diphosphate + CO2 <=> Quinolinate + 5-Phospho-alpha-D-ribose 1-diphosphate (R03348, EC 2.4.2.19). Catalysed by nicotinate-nucleotide pyrophosphorylase (carboxylating): nadC (HPS36_10600).
Step 4: Nicotinate D-ribonucleotide <=> Deamino-NAD+. ATP + Nicotinate D-ribonucleotide <=> Diphosphate + Deamino-NAD+ (R03005, EC 2.7.7.1). Catalysed by nicotinamide-nucleotide adenylyltransferase: HPS36_01600.
Step 5: Deamino-NAD+ <=> NAD+. ATP + Deamino-NAD+ + Ammonia <=> AMP + Diphosphate + NAD+ (R00189, EC 6.3.1.5). Catalysed by NAD+ synthase: HPS36_06120, nadE (HPS36_12770).

Reaction sequence 48 (genes listed for only part of it)
Step 1: GTP <=> 2,5-Diamino-6-(5-phospho-D-ribosylamino)pyrimidin-4(3H)-one. Reaction R00425. No gene is listed for this step.
Step 2: 2,5-Diamino-6-(5-phospho-D-ribosylamino)pyrimidin-4(3H)-one => 2,5-Diamino-6-(5-phospho-D-ribitylamino)pyrimidin-4(3H)-one. 2,5-Diamino-6-(5-phospho-D-ribosylamino)pyrimidin-4(3H)-one + NADH + H+ <=> 2,5-Diamino-6-(5-phospho-D-ribitylamino)pyrimidin-4(3H)-one + NAD+ (R09375, EC 1.1.1.302). Catalysed by 2,5-diamino-6-(ribosylamino)-4(3H)-pyrimidinone 5'-phosphate reductase: HPS36_03305. Alternatively: 2,5-Diamino-6-(5-phospho-D-ribosylamino)pyrimidin-4(3H)-one + NADPH + H+ <=> 2,5-Diamino-6-(5-phospho-D-ribitylamino)pyrimidin-4(3H)-one + NADP+ (R09376, EC 1.1.1.302). Catalysed by 2,5-diamino-6-(ribosylamino)-4(3H)-pyrimidinone 5'-phosphate reductase: HPS36_03305.
Step 3: 2,5-Diamino-6-(5-phospho-D-ribitylamino)pyrimidin-4(3H)-one <=> 5-Amino-6-(5'-phospho-D-ribitylamino)uracil. Reaction R09377. No gene is listed for this step.
Step 4: 5-Amino-6-(5'-phospho-D-ribitylamino)uracil <=> 5-Amino-6-(1-D-ribitylamino)uracil. Reaction R07280. No gene is listed for this step.
Step 5: New starting compound: D-Ribulose 5-phosphate <=> L-3,4-Dihydroxybutan-2-one 4-phosphate. D-Ribulose 5-phosphate <=> L-3,4-Dihydroxybutan-2-one 4-phosphate + Formate (R07281, EC 4.1.99.12). Catalysed by 3,4-dihydroxy 2-butanone 4-phosphate synthase: ribB (HPS36_05605).
Step 6: 5-Amino-6-(1-D-ribitylamino)uracil + L-3,4-Dihydroxybutan-2-one 4-phosphate <=> 6,7-Dimethyl-8-(D-ribityl)lumazine. 5-Amino-6-(1-D-ribitylamino)uracil + L-3,4-Dihydroxybutan-2-one 4-phosphate <=> 6,7-Dimethyl-8-(D-ribityl)lumazine + 2 H2O + Orthophosphate (R04457, EC 2.5.1.78). Catalysed by 6,7-dimethyl-8-ribityllumazine synthase: HPS36_01525.
Step 7: 6,7-Dimethyl-8-(D-ribityl)lumazine <=> Riboflavin. 2 6,7-Dimethyl-8-(D-ribityl)lumazine <=> Riboflavin + 5-Amino-6-(1-D-ribitylamino)uracil (R00066, EC 2.5.1.9). Catalysed by riboflavin synthase: HPS36_05660.
Step 8: Riboflavin <=> FMN. Reaction R00549. No gene is listed for this step.
Step 9: FMN <=> FAD. ATP + FMN <=> Diphosphate + FAD (R00161, EC 2.7.7.2). Catalysed by FAD synthetase: HPS36_08925.

Reaction sequence 49 (genes listed for only part of it)
Step 1: L-2-Aminoadipate <=> LysW-gamma-L-alpha-aminoadipate. Reaction R09775. No gene is listed for this step.
Step 2: LysW-gamma-L-alpha-aminoadipate <=> LysW-gamma-L-alpha-aminoadipyl 6-phosphate. LysW-gamma-L-alpha-aminoadipate + ATP <=> LysW-gamma-L-alpha-aminoadipyl 6-phosphate + ADP (R09776, EC 2.7.2.17). Catalysed by [amino group carrier protein]-L-2-aminoadipate/L-glutamate 6-kinase: HPS36_07350.
Step 3: LysW-gamma-L-alpha-aminoadipyl 6-phosphate <=> LysW-gamma-L-alpha-aminoadipate 6-semialdehyde. LysW-gamma-L-alpha-aminoadipyl 6-phosphate + NADPH + H+ <=> LysW-gamma-L-alpha-aminoadipate 6-semialdehyde + NADP+ + Orthophosphate (R09777, EC 1.2.1.103). Catalysed by [amino group carrier protein]-6-phospho-L-2-aminoadipate/5-phospho-L-glutamate reductase: HPS36_07355.
Step 4: LysW-gamma-L-alpha-aminoadipate 6-semialdehyde <=> LysW-gamma-L-lysine. LysW-gamma-L-alpha-aminoadipate 6-semialdehyde + L-Glutamate <=> LysW-gamma-L-lysine + 2-Oxoglutarate (R09778, EC 2.6.1.118). Catalysed by [amino-group carrier protein]-gamma-(L-lysyl/L-ornithyl)-L-glutamate aminotransferase: HPS36_07345.
Step 5: LysW-gamma-L-lysine <=> L-Lysine. LysW-gamma-L-lysine + H2O <=> L-Lysine + alpha-Aminoadipate carrier protein LysW (R09779, EC 3.5.1.130). Catalysed by [amino group carrier protein]-lysine/ornithine hydrolase: HPS36_07340.

Reaction sequence 50 (genes listed for only part of it)
Step 1: IMP <=> Xanthosine 5'-phosphate. IMP + NAD+ + H2O <=> Xanthosine 5'-phosphate + NADH + H+ (R01130, EC 1.1.1.205). Catalysed by IMP dehydrogenase: guaB (HPS36_01115).
Step 2: Xanthosine 5'-phosphate <=> GMP. ATP + Xanthosine 5'-phosphate + Ammonia <=> AMP + Diphosphate + GMP (R01230, EC 6.3.5.2). Catalysed by GMP synthase (glutamine-hydrolysing): HPS36_02440, HPS36_03215, guaA (HPS36_07715), HPS36_14565. Alternatively: ATP + Xanthosine 5'-phosphate + L-Glutamine + H2O <=> AMP + Diphosphate + GMP + L-Glutamate (R01231, EC 6.3.5.2). Catalysed by GMP synthase (glutamine-hydrolysing): HPS36_02440, HPS36_03215, guaA, HPS36_14565.
Step 3: GMP <=> GDP. Reaction R00332. No gene is listed for this step.
Step 4: GDP <=> GTP. ATP + GDP <=> ADP + GTP (R00330, EC 2.7.4.6). Catalysed by nucleoside-diphosphate kinase: ndk.

Reaction sequence 51
Step 1: Chorismate <=> Prephenate (R01715, EC 5.4.99.5). Catalysed by chorismate mutase: HPS36_10265.
Step 2: Prephenate <=> Phenylpyruvate. Prephenate <=> Phenylpyruvate + H2O + CO2 (R01373, EC 4.2.1.51). Catalysed by prephenate dehydratase: pheA (HPS36_04675).
Step 3: Phenylpyruvate <=> L-Phenylalanine. L-Phenylalanine + 2-Oxoglutarate <=> Phenylpyruvate + L-Glutamate (R00694, EC 2.6.1.1, 2.6.1.9). Catalysed by aspartate aminotransferase: HPS36_01520, HPS36_13345; histidinol-phosphate aminotransferase: HPS36_14435.

Reaction sequence 52
Step 1: Chorismate <=> Prephenate. Reaction R01715 (HPS36_10265), as in step 1 of reaction sequence 51.
Step 2: Prephenate <=> 3-(4-Hydroxyphenyl)pyruvate. Prephenate + NAD+ <=> 3-(4-Hydroxyphenyl)pyruvate + CO2 + NADH + H+ (R01728, EC 1.3.1.12). Catalysed by prephenate dehydrogenase: HPS36_01195.
Step 3: 3-(4-Hydroxyphenyl)pyruvate <=> L-Tyrosine. L-Tyrosine + 2-Oxoglutarate <=> 3-(4-Hydroxyphenyl)pyruvate + L-Glutamate (R00734, EC 2.6.1.1, 2.6.1.9). Catalysed by aspartate aminotransferase: HPS36_01520, HPS36_13345; histidinol-phosphate aminotransferase: HPS36_14435.

Reaction sequence 53 (genes listed for only part of it)
Step 1: L-Glutamate <=> 4-Aminobutanoate. Reaction R00261. No gene is listed for this step.
Step 2: 4-Aminobutanoate <=> Succinate semialdehyde. 4-Aminobutanoate + 2-Oxoglutarate <=> Succinate semialdehyde + L-Glutamate (R01648, EC 2.6.1.19). Catalysed by 4-aminobutyrate aminotransferase: HPS36_09355.
Step 3: Succinate semialdehyde <=> Succinate. Succinate semialdehyde + NAD+ + H2O <=> Succinate + NADH + H+ (R00713, EC 1.2.1.16). Catalysed by succinate-semialdehyde dehydrogenase / glutarate-semialdehyde dehydrogenase: HPS36_12520. Alternatively: Succinate semialdehyde + NADP+ + H2O <=> Succinate + NADPH + H+ (R00714, EC 1.2.1.16, 1.2.1.79). Catalysed by succinate-semialdehyde dehydrogenase / glutarate-semialdehyde dehydrogenase: HPS36_12520.

Reaction sequence 54 (genes listed for only part of it)
Step 1: L-Methionine <=> S-Adenosyl-L-methionine. Orthophosphate + Diphosphate + S-Adenosyl-L-methionine <=> ATP + L-Methionine + H2O (R00177, EC 2.5.1.6). Catalysed by S-adenosylmethionine synthetase: HPS36_13355.
Step 2: S-Adenosyl-L-methionine <=> S-Adenosyl-L-homocysteine. S-Adenosyl-L-methionine + DNA cytosine <=> S-Adenosyl-L-homocysteine + 5-Methylcytosine in DNA (R04858, EC 2.1.1.37). Catalysed by DNA (cytosine-5)-methyltransferase 1: HPS36_06475.
Step 3: S-Adenosyl-L-homocysteine <=> L-Homocysteine. S-Adenosyl-L-homocysteine + H2O <=> Adenosine + L-Homocysteine (R00192, EC 3.13.2.1). Catalysed by adenosylhomocysteinase: HPS36_06445.
Step 4: L-Serine + L-Homocysteine <=> L-Cystathionine. Reaction R01290. No gene is listed for this step.

Reaction sequence 55 (genes listed for only part of it)
Step 1: beta-D-Glucose 6-phosphate <=> D-Glucono-1,5-lactone 6-phosphate. beta-D-Glucose 6-phosphate + NAD+ <=> D-Glucono-1,5-lactone 6-phosphate + NADH + H+ (R10907, EC 1.1.1.388). Catalysed by NAD+ dependent glucose-6-phosphate dehydrogenase: HPS36_06255.
Step 2: D-Glucono-1,5-lactone 6-phosphate <=> 6-Phospho-D-gluconate. Reaction R02035. No gene is listed for this step.
Step 3: 6-Phospho-D-gluconate <=> D-Ribulose 5-phosphate. 6-Phospho-D-gluconate + NADP+ <=> D-Ribulose 5-phosphate + CO2 + NADPH + H+ (R01528, EC 1.1.1.44). Catalysed by 6-phosphogluconate dehydrogenase: HPS36_11050. Alternatively: 6-Phospho-D-gluconate + NAD+ <=> D-Ribulose 5-phosphate + CO2 + NADH + H+ (R10221, EC 1.1.1.343). Catalysed by 6-phosphogluconate dehydrogenase: HPS36_11050.

Reaction sequence 56 (genes listed for only part of it)
Step 1: L-Ornithine <=> L-Glutamate 5-semialdehyde. Reaction R00667. No gene is listed for this step.
Step 2: L-Glutamate 5-semialdehyde <=> (S)-1-Pyrroline-5-carboxylate. L-Glutamate 5-semialdehyde <=> (S)-1-Pyrroline-5-carboxylate + H2O (R03314). Non-enzymatic.
Step 3: (S)-1-Pyrroline-5-carboxylate <=> L-Proline. L-Proline + NAD+ <=> (S)-1-Pyrroline-5-carboxylate + NADH + H+ (R01248, EC 1.5.1.2). Catalysed by pyrroline-5-carboxylate reductase: proC. Alternatively: Reaction R01251 (proC), as in step 4 of reaction sequence 31.
Step 4: L-Proline <=> (S)-1-Pyrroline-5-carboxylate. L-Proline + Quinone <=> (S)-1-Pyrroline-5-carboxylate + Hydroquinone (R01253, EC 1.5.5.2). Catalysed by proline dehydrogenase: HPS36_00935, HPS36_05625.

Reaction sequence 57 (genes listed for only part of it)
Step 1: 5-(2-Hydroxyethyl)-4-methylthiazole <=> 4-Methyl-5-(2-phosphooxyethyl)thiazole. Reaction R04448. No gene is listed for this step.
Step 2: New starting compound: 4-Amino-5-hydroxymethyl-2-methylpyrimidine <=> 4-Amino-2-methyl-5-(phosphooxymethyl)pyrimidine. ATP + 4-Amino-5-hydroxymethyl-2-methylpyrimidine <=> ADP + 4-Amino-2-methyl-5-(phosphooxymethyl)pyrimidine (R03471, EC 2.7.1.49). Catalysed by hydroxymethylpyrimidine/phosphomethylpyrimidine kinase: thiD.
Step 3: 4-Amino-2-methyl-5-(phosphooxymethyl)pyrimidine <=> 4-Amino-5-hydroxymethyl-2-methylpyrimidine diphosphate. Reaction R04509 (thiD), as in step 4 of reaction sequence 21.
Step 4: 4-Amino-5-hydroxymethyl-2-methylpyrimidine diphosphate + 4-Methyl-5-(2-phosphooxyethyl)thiazole <=> Thiamin monophosphate. 4-Amino-5-hydroxymethyl-2-methylpyrimidine diphosphate + 4-Methyl-5-(2-phosphooxyethyl)thiazole <=> Diphosphate + Thiamin monophosphate (R03223, EC 2.5.1.3). Catalysed by thiamine-phosphate pyrophosphorylase: thiE.

Reaction sequence 58 (genes listed for only part of it)
Step 1: D-Fructose 6-phosphate <=> D-Glucosamine 6-phosphate. Reaction R00768 (glmS), as in step 1 of reaction sequence 29.
Step 2: D-Glucosamine 6-phosphate <=> D-Galactosamine 6-phosphate. Reaction R12220. No gene is listed for this step.
Step 3: D-Galactosamine 6-phosphate <=> alpha-D-Galactosamine 1-phosphate. Reaction R12221. No gene is listed for this step.
Step 4: alpha-D-Galactosamine 1-phosphate <=> N-Acetyl-alpha-D-galactosamine 1-phosphate. Acetyl-CoA + alpha-D-Galactosamine 1-phosphate <=> CoA + N-Acetyl-alpha-D-galactosamine 1-phosphate (R12242, EC 2.3.1.276). Catalysed by UDP-N-acetylglucosamine diphosphorylase / glucose-1-phosphate thymidylyltransferase / UDP-N-acetylgalactosamine diphosphorylase / glucosamine-1-phosphate N-acetyltransferase / galactosamine-1-phosphate N-acetyltransferase: HPS36_00170.
Step 5: N-Acetyl-alpha-D-galactosamine 1-phosphate <=> UDP-N-acetyl-D-galactosamine. UTP + N-Acetyl-alpha-D-galactosamine 1-phosphate <=> Diphosphate + UDP-N-acetyl-D-galactosamine (R10183, EC 2.7.7.83). Catalysed by UDP-N-acetylglucosamine diphosphorylase / glucose-1-phosphate thymidylyltransferase / UDP-N-acetylgalactosamine diphosphorylase / glucosamine-1-phosphate N-acetyltransferase / galactosamine-1-phosphate N-acetyltransferase: HPS36_00170.

Reaction sequence 59 (genes listed for only part of it)
Step 1: 3-Phospho-D-glycerate <=> 3-Phosphonooxypyruvate. 3-Phospho-D-glycerate + NAD+ <=> 3-Phosphonooxypyruvate + NADH + H+ (R01513, EC 1.1.1.95). Catalysed by D-3-phosphoglycerate dehydrogenase / 2-oxoglutarate reductase: HPS36_04470, HPS36_07005.
Step 2: 3-Phosphonooxypyruvate <=> O-Phospho-L-serine. Reaction R04173. No gene is listed for this step.
Step 3: O-Phospho-L-serine <=> L-Serine. O-Phospho-L-serine + H2O <=> L-Serine + Orthophosphate (R00582, EC 3.1.3.3). Catalysed by phosphoserine phosphatase: serB (HPS36_07250).

Reaction sequence 60 (genes listed for only part of it)
Step 1: L-Arginine <=> Agmatine. L-Arginine <=> Agmatine + CO2 (R00566, EC 4.1.1.19). Catalysed by arginine decarboxylase: HPS36_10650.
Step 2: Agmatine <=> Putrescine. Agmatine + H2O <=> Putrescine + Urea (R01157, EC 3.5.3.11). Catalysed by agmatinase: speB (HPS36_12490).
Step 3: New starting compound: S-Adenosyl-L-methionine <=> S-Adenosylmethioninamine. Reaction R00178. No gene is listed for this step.
Step 4: S-Adenosylmethioninamine + Putrescine <=> Spermidine. Reaction R01920. No gene is listed for this step.

Reaction sequence 61 (genes listed for only part of it)
Step 1: D-Glucose 1-phosphate <=> dTDP-glucose. dTTP + D-Glucose 1-phosphate <=> Diphosphate + dTDP-glucose (R02328, EC 2.7.7.24). Catalysed by glucose-1-phosphate thymidylyltransferase: HPS36_00025, HPS36_00200, HPS36_03850; UDP-N-acetylglucosamine diphosphorylase / glucose-1-phosphate thymidylyltransferase / UDP-N-acetylgalactosamine diphosphorylase / glucosamine-1-phosphate N-acetyltransferase / galactosamine-1-phosphate N-acetyltransferase: HPS36_00170.
Step 2: dTDP-glucose <=> dTDP-4-oxo-6-deoxy-D-glucose. dTDP-glucose <=> dTDP-4-oxo-6-deoxy-D-glucose + H2O (R06513, EC 4.2.1.46). Catalysed by dTDP-glucose 4,6-dehydratase: HPS36_03915.
Step 3: dTDP-4-oxo-6-deoxy-D-glucose <=> dTDP-4-dehydro-beta-L-rhamnose. Reaction R06514. No gene is listed for this step.
Step 4: dTDP-4-dehydro-beta-L-rhamnose <=> dTDP-L-rhamnose. Reaction R02777. No gene is listed for this step.

Reaction sequence 62 (genes listed for only part of it)
Step 1: Octanoyl-[acp] <=> [Lipoyl-carrier protein E2]-N6-octanoyl-L-lysine. Reaction R12427. No gene is listed for this step.
Step 2: [Lipoyl-carrier protein E2]-N6-octanoyl-L-lysine <=> Enzyme N6-(dihydrolipoyl)lysine. [Lipoyl-carrier protein E2]-N6-octanoyl-L-lysine + [Fe-S] cluster scaffold protein carrying a [4Fe-4S]2+ cluster + 2 S-Adenosyl-L-methionine + 2 Reduced [2Fe-2S] ferredoxin + 8 H+ <=> Enzyme N6-(dihydrolipoyl)lysine + [Fe-S] cluster scaffold protein + 2 Hydrogen sulfide + 4 Fe2+ + 2 L-Methionine + 2 5'-Deoxyadenosine + 2 Oxidized [2Fe-2S] ferredoxin (R12423, EC 2.8.1.8). Catalysed by lipoyl synthase: lipA (HPS36_10025).
Step 3: From the substrate of step 1: Octanoyl-[acp] <=> [Glycine cleavage system H]-N6-octanoyl-L-lysine. Reaction R12428. No gene is listed for this step.
Step 4: [Glycine cleavage system H]-N6-octanoyl-L-lysine <=> Dihydrolipoylprotein. [Glycine cleavage system H]-N6-octanoyl-L-lysine + [Fe-S] cluster scaffold protein carrying a [4Fe-4S]2+ cluster + 2 S-Adenosyl-L-methionine + 2 Reduced [2Fe-2S] ferredoxin + 8 H+ <=> Dihydrolipoylprotein + [Fe-S] cluster scaffold protein + 2 Hydrogen sulfide + 4 Fe2+ + 2 L-Methionine + 2 5'-Deoxyadenosine + 2 Oxidized [2Fe-2S] ferredoxin (R12424, EC 2.8.1.8). Catalysed by lipoyl synthase: lipA.

Reaction sequence 63 (genes listed for only part of it)
Step 1: Lycopene <=> gamma-Carotene (R05341, EC 5.5.1.19). Catalysed by lycopene beta-cyclase: HPS36_07245.
Step 2: gamma-Carotene <=> beta-Carotene (R03824, EC 5.5.1.19). Catalysed by lycopene beta-cyclase: HPS36_07245.
Step 3: beta-Carotene => beta-Cryptoxanthin. Reaction R07558. No gene is listed for this step.
Step 4: beta-Cryptoxanthin => Zeaxanthin. Reaction R07559. No gene is listed for this step.

Further reactions
* Acetoacetyl-[acp] <=> (3R)-3-Hydroxybutanoyl-[acyl-carrier protein]. (3R)-3-Hydroxybutanoyl-[acyl-carrier protein] + NADP+ <=> Acetoacetyl-[acp] + NADPH + H+ (R04533, EC 1.1.1.100). Catalysed by 3-oxoacyl-[acyl-carrier protein] reductase: HPS36_10300.
* 3-Oxohexanoyl-[acp] <=> (3R)-3-Hydroxyhexanoyl-[acyl-carrier protein]. (3R)-3-Hydroxyhexanoyl-[acyl-carrier protein] + NADP+ <=> 3-Oxohexanoyl-[acp] + NADPH + H+ (R04953, EC 1.1.1.100). Catalysed by 3-oxoacyl-[acyl-carrier protein] reductase: HPS36_10300.
* 3-Oxooctanoyl-[acp] <=> (3R)-3-Hydroxyoctanoyl-[acyl-carrier protein]. (3R)-3-Hydroxyoctanoyl-[acyl-carrier protein] + NADP+ <=> 3-Oxooctanoyl-[acp] + NADPH + H+ (R04536, EC 1.1.1.100). Catalysed by 3-oxoacyl-[acyl-carrier protein] reductase: HPS36_10300.
* 3-Oxodecanoyl-[acp] <=> (3R)-3-Hydroxydecanoyl-[acyl-carrier protein]. (3R)-3-Hydroxydecanoyl-[acyl-carrier protein] + NADP+ <=> 3-Oxodecanoyl-[acp] + NADPH (R04534, EC 1.1.1.100). Catalysed by 3-oxoacyl-[acyl-carrier protein] reductase: HPS36_10300.
* 3-Oxododecanoyl-[acp] <=> (3R)-3-Hydroxydodecanoyl-[acyl-carrier protein]. (3R)-3-Hydroxydodecanoyl-[acyl-carrier protein] + NADP+ <=> 3-Oxododecanoyl-[acp] + NADPH + H+ (R04964, EC 1.1.1.100). Catalysed by 3-oxoacyl-[acyl-carrier protein] reductase: HPS36_10300.
* 3-Oxotetradecanoyl-[acp] <=> (3R)-3-Hydroxytetradecanoyl-[acyl-carrier protein]. (3R)-3-Hydroxytetradecanoyl-[acyl-carrier protein] + NADP+ <=> 3-Oxotetradecanoyl-[acp] + NADPH + H+ (R04566, EC 1.1.1.100). Catalysed by 3-oxoacyl-[acyl-carrier protein] reductase: HPS36_10300.
* 3-Oxohexadecanoyl-[acp] <=> (3R)-3-Hydroxypalmitoyl-[acyl-carrier protein]. (3R)-3-Hydroxypalmitoyl-[acyl-carrier protein] + NADP+ <=> 3-Oxohexadecanoyl-[acp] + NADPH + H+ (R04543, EC 1.1.1.100). Catalysed by 3-oxoacyl-[acyl-carrier protein] reductase: HPS36_10300.
* Acetyl-CoA <=> Malonyl-CoA. ATP + Acetyl-CoA + HCO3- <=> ADP + Orthophosphate + Malonyl-CoA (R00742, EC 6.4.1.2). Catalysed by acetyl-CoA/propionyl-CoA/long-chain acyl-CoA carboxylase, biotin carboxylase, biotin carboxyl carrier protein: HPS36_07855; acetyl-CoA/propionyl-CoA carboxylase carboxyl transferase subunit: HPS36_07840; acetyl-CoA/propionyl-CoA carboxylase, PccX subunit: HPS36_07845.
* trans,trans-Farnesyl diphosphate <=> Presqualene diphosphate. 2 trans,trans-Farnesyl diphosphate <=> Diphosphate + Presqualene diphosphate (R00702, EC 2.5.1.21). Catalysed by farnesyl-diphosphate farnesyltransferase: HPS36_01100.
* Presqualene diphosphate <=> Squalene. Presqualene diphosphate + NADPH + H+ <=> Diphosphate + Squalene + NADP+ (R02872, EC 2.5.1.21). Catalysed by farnesyl-diphosphate farnesyltransferase: HPS36_01100.
* Catechol <=> 2-Hydroxymuconate semialdehyde. Catechol + Oxygen <=> 2-Hydroxymuconate semialdehyde (R00816, EC 1.13.11.2). Catalysed by catechol 2,3-dioxygenase: HPS36_04345.
* 4-Methylcatechol <=> 2-Hydroxy-5-methyl-cis,cis-muconic semialdehyde. 4-Methylcatechol + Oxygen <=> 2-Hydroxy-5-methyl-cis,cis-muconic semialdehyde (R05295, EC 1.13.11.2). Catalysed by catechol 2,3-dioxygenase: HPS36_04345.
* 3-Oxo-OPC8-CoA <=> OPC6-CoA. OPC6-CoA + Acetyl-CoA <=> CoA + 3-Oxo-OPC8-CoA (R07891, EC 2.3.1.16). Catalysed by acetyl-CoA acyltransferase: HPS36_12135.
* 3-Oxo-OPC6-CoA <=> OPC4-CoA. OPC4-CoA + Acetyl-CoA <=> CoA + 3-Oxo-OPC6-CoA (R07895, EC 2.3.1.16). Catalysed by acetyl-CoA acyltransferase: HPS36_12135.
* 3-Oxo-OPC4-CoA <=> (+)-7-Isojasmonic acid CoA. (+)-7-Isojasmonic acid CoA + Acetyl-CoA <=> CoA + 3-Oxo-OPC4-CoA (R07899, EC 2.3.1.16). Catalysed by acetyl-CoA acyltransferase: HPS36_12135.
* (R)-3-Hydroxybutanoyl-CoA <=> Crotonoyl-CoA. (R)-3-Hydroxybutanoyl-CoA <=> Crotonoyl-CoA + H2O (R03027, EC 4.2.1.55). Catalysed by 3-hydroxybutyryl-CoA dehydratase: HPS36_12315.
* (2S)-Ethylmalonyl-CoA <=> (2R)-Ethylmalonyl-CoA (R09979, EC 5.1.99.1). Catalysed by methylmalonyl-CoA/ethylmalonyl-CoA epimerase: mce.
* 2-Oxoglutarate <=> L-Glutamate. L-Glutamate + NADP+ + H2O <=> 2-Oxoglutarate + Ammonia + NADPH + H+ (R00248, EC 1.4.1.3). Catalysed by glutamate dehydrogenase (NAD(P)+): HPS36_01080, HPS36_01330.
* D-Fructose 1,6-bisphosphate <=> D-Fructose 6-phosphate. D-Fructose 1,6-bisphosphate + H2O <=> D-Fructose 6-phosphate + Orthophosphate (R00762, EC 3.1.3.11). Catalysed by fructose-1,6-bisphosphatase I: HPS36_08230.
* D-Erythrose 4-phosphate + Glycerone phosphate <=> Sedoheptulose 1,7-bisphosphate. Sedoheptulose 1,7-bisphosphate <=> Glycerone phosphate + D-Erythrose 4-phosphate (R01829, EC 4.1.2.13). Catalysed by fructose-bisphosphate aldolase, class I: HPS36_08225.
* D-Ribose 5-phosphate <=> D-Ribulose 5-phosphate (R01056, EC 5.3.1.6). Catalysed by ribose 5-phosphate isomerase A: rpiA (HPS36_07430).
* 7,8-Dihydroneopterin <=> 6-(Hydroxymethyl)-7,8-dihydropterin. 7,8-Dihydroneopterin <=> Glycolaldehyde + 6-(Hydroxymethyl)-7,8-dihydropterin (R03504, EC 4.1.2.25). Catalysed by dihydroneopterin aldolase: HPS36_06425.
* 6-(Hydroxymethyl)-7,8-dihydropterin <=> 6-Hydroxymethyl-7,8-dihydropterin diphosphate. ATP + 6-(Hydroxymethyl)-7,8-dihydropterin <=> AMP + 6-Hydroxymethyl-7,8-dihydropterin diphosphate (R03503, EC 2.7.6.3). Catalysed by 2-amino-4-hydroxy-6-hydroxymethyldihydropteridine diphosphokinase: HPS36_13320.
* 6-(Hydroxymethyl)-7,8-dihydropterin <=> Dihydropteroate. 6-(Hydroxymethyl)-7,8-dihydropterin + 4-Aminobenzoate <=> Dihydropteroate + H2O (R03066, EC 2.5.1.15). Catalysed by dihydropteroate synthase: folP (HPS36_13315); dihydrofolate synthase / dihydropteroate synthase: folP (HPS36_05295).
* 6-Hydroxymethyl-7,8-dihydropterin diphosphate <=> Dihydropteroate. 6-Hydroxymethyl-7,8-dihydropterin diphosphate + 4-Aminobenzoate <=> Diphosphate + Dihydropteroate (R03067, EC 2.5.1.15). Catalysed by dihydropteroate synthase: folP; dihydrofolate synthase / dihydropteroate synthase: folP.
* Dihydropteroate <=> Dihydrofolate. ATP + Dihydropteroate + L-Glutamate <=> ADP + Orthophosphate + Dihydrofolate (R02237, EC 6.3.2.12). Catalysed by dihydrofolate synthase / dihydropteroate synthase: folP.
* Dihydrofolate <=> Tetrahydrofolate. Tetrahydrofolate + NAD+ <=> Dihydrofolate + NADH + H+ (R00936, EC 1.5.1.3). Catalysed by dihydrofolate reductase: HPS36_04915, HPS36_10700.
* Dihydrofolate <=> Tetrahydrofolate. Tetrahydrofolate + NADP+ <=> Dihydrofolate + NADPH + H+ (R00939, EC 1.5.1.3). Catalysed by dihydrofolate reductase: HPS36_04915, HPS36_10700.
* 5'-Methylthioadenosine <=> S-Methyl-5-thio-D-ribose 1-phosphate. 5'-Methylthioadenosine + Orthophosphate <=> Adenine + S-Methyl-5-thio-D-ribose 1-phosphate (R01402, EC 2.4.2.28). Catalysed by 5'-methylthioadenosine phosphorylase: mtnP (HPS36_04285).
* Sirohydrochlorin <=> Cobalt-sirohydrochlorin. Sirohydrochlorin + Cobalt ion <=> Cobalt-sirohydrochlorin + 2 H+ (R05807, EC 4.99.1.3). Catalysed by sirohydrochlorin cobaltochelatase: HPS36_04685.
* Cobyrinate <=> Cob(II)yrinate a,c diamide. Cobyrinate + 2 L-Glutamine + 2 ATP + 2 H2O <=> Cob(II)yrinate a,c diamide + 2 L-Glutamate + 2 ADP + 2 Orthophosphate (R05815, EC 6.3.5.11). Catalysed by cobyrinic acid a,c-diamide synthase: HPS36_04775.

Name of this pathway: Metabolic pathways - Halorubrum salinarum
KEGG pathway hsai01100
